Galactose metabolism in an organism or community that the file does not name
Subsystem of sci_primary_model (kaist-sbml/gem), a genome-scale metabolic model of an organism or community that the file does not name. It holds 9 reactions and 13 genes.

- D-Galactonate => H2O + 2-Dehydro-3-deoxy-D-galactonate in the cytoplasm. galactonate dehydratase (EC 4.2.1.140, 4.2.1.6), encoded by B446_12540.
- Galactosylglycerol + H2O => Glycerol + D-Galactose in the cytoplasm. galactosylglycerol galactohydrolase (EC 3.2.1.22), encoded by SCO0274 or B446_30455.
- ATP + D-Galactose <=> alpha-D-Galactose 1-phosphate + ADP + H+ in the cytoplasm. galactokinase (EC 2.7.1.6), encoded by B446_16270.
- UDPglucose + alpha-D-Galactose 1-phosphate <=> D-Glucose 1-phosphate + UDPgalactose in the cytoplasm. UDPglucose--hexose-1-phosphate uridylyltransferase (EC 2.7.7.12), encoded by B446_16280.
- UDPglucose <=> UDPgalactose in the cytoplasm. UDPglucose 4-epimerase (EC 5.1.3.2), encoded by B446_15545 or B446_16275 or B446_30790 or B446_21005.
- Raffinose + D-Galactose <=> H2O + stachyose in the cytoplasm. a-galactosidase (stachyose), encoded by B446_30895 or B446_18215.
- H2O + (1->6)-beta-D-glucan <=> Melibiose + D-Galactose in the cytoplasm. rxn03838, encoded by B446_30895 or B446_18215.
- H2O + Lactose <=> D-Galactose + alpha-D-glucose in the cytoplasm. Lactose galactohydrolase, encoded by B446_03020 or B446_02985.
- H2O + Melibiitol => D-Galactose + D-Sorbitol in the cytoplasm. melibiitol galactohydrolase (EC 3.2.1.22), encoded by SCO0274 or B446_30455.